Cardiolipin Biosynthesis CL(14:0/20:3(11Z,14Z,17Z)/14:0/16:0) (SMP0276255)

Organism: Mus musculus
Category: Metabolite Pathway / Metabolic

Description:
Cardiolipin (CL) is an important component of the inner mitochondrial membrane where it constitutes about 20% of the total lipid composition. It is essential for the optimal function of numerous enzymes that are involved in mitochondrial energy metabolism (Wikipedia). Cardiolipin biosynthesis occurs mainly in the mitochondria, but there also exists an alternative synthesis route for CDP-diacylglycerol that takes place in the endoplasmic reticulum. This second route may supplement this pathway. All membrane-localized enzymes are coloured dark green in the image. First, dihydroxyacetone phosphate (or glycerone phosphate) from glycolysis is used by the cytosolic enzyme glycerol-3-phosphate dehydrogenase [NAD(+)] to synthesize sn-glycerol 3-phosphate. Second, the mitochondrial outer membrane enzyme glycerol-3-phosphate acyltransferase esterifies an acyl-group to the sn-1 position of sn-glycerol 3-phosphate to form 1-acyl-sn-glycerol 3-phosphate (lysophosphatidic acid or LPA). Third, the enzyme 1-acyl-sn-glycerol-3-phosphate acyltransferase converts LPA into phosphatidic acid (PA or 1,2-diacyl-sn-glycerol 3-phosphate) by esterifying an acyl-group to the sn-2 position of the glycerol backbone. PA is then transferred to the inner mitochondrial membrane to continue cardiolipin synthesis. Fourth, magnesium-dependent phosphatidate cytidylyltransferase catalyzes the conversion of PA into CDP-diacylglycerol. Fifth, CDP-diacylglycerol--glycerol-3-phosphate 3-phosphatidyltransferase synthesizes phosphatidylglycerophosphate (PGP). Sixth, phosphatidylglycerophosphatase and protein-tyrosine phosphatase dephosphorylates PGP to form phosphatidylglycerol (PG). Last, cardiolipin synthase catalyzes the synthesis of cardiolipin by transferring a phosphatidyl group from a second CDP-diacylglycerol to PG. It requires a divalent metal cation cofactor.

Reactions among these elements:
1. Dihydroxyacetone phosphate + NADH => Glycerol 3-phosphate + NAD; catalysed by Glycerol-3-phosphate dehydrogenase [NAD(+)], cytoplasmic (Gpd1)
2. Tetradecanoyl-CoA  + Glycerol 3-phosphate => Coenzyme A + LysoPA(14:0/0:0); catalysed by Glycerol-3-phosphate acyltransferase (Gpam), glycerol-3-phosphate acyltransferase

Proteins:
Glycerol-3-phosphate dehydrogenase [NAD(+)], cytoplasmic (Gpd1, P13707); Glycerol-3-phosphate dehydrogenase [NAD(+)], cytoplasmic (Gpd1, Q5DTS5); 1-Acyl-sn-glycerol-3-phosphate acyltransferase epsilon (Agpat5, Q9D1E8); 1-acyl-sn-glycerol-3-phosphate acyltransferase epsilon (Agpat5, Q8CGN6); Phosphatidate cytidylyltransferase 2 (Cds2, Q99L43); Phosphatidate cytidylyltransferase 2 (Cds2, Q6NSU1); CDP-diacylglycerol--glycerol-3-phosphate 3-phosphatidyltransferase, mitochondrial (Pgs1, Q8BHF7); CDP-diacylglycerol--glycerol-3-phosphate 3-phosphatidyltransferase, mitochondrial (Pgs1, Q8R4R7); Phosphatidylglycerophosphatase and protein-tyrosine phosphatase 1 (Ptpmt1, Q66GT5); Phosphatidylglycerophosphatase and protein-tyrosine phosphatase 1 (Ptpmt1, Q9D622); Glycerol-3-phosphate acyltransferase; Cardiolipin synthase

Genes in the diagram:
Gpam, Crls1

Metabolites:
CDP-DG(14:0/16:0); Coenzyme A; Cytidine monophosphate; Cytidine triphosphate; Dihydroxyacetone phosphate; Eicosatrienoyl-CoA; Glycerol 3-phosphate; Hydrogen Ion; LysoPA(14:0/0:0); NAD; NADH; PG(16:0/16:0); Phosphate; Pyrophosphate; Tetradecanoyl-CoA ; Water

References:
PMID 3027100, PMID 3755721, PMID 3015943, PMID 1721057, PMID 16682971, PMID 16141072